Pathway: Protein export - Mycobacterium avium subsp. avium
KEGG pathway mavm03060
Organism: Mycobacterium avium subsp. avium (Prokaryotes > Bacteria > Actinomycetota > Mycobacterium)
Genes are placed on KEGG's reference pathway by orthology. The organism may not use every step.
Only part of this genome's gene assignments is listed here.
Class: Genetic Information Processing > Folding, sorting and degradation

The protein export is the active transport of proteins from the cytoplasm to the exterior of the cell, or to the periplasmic compartment in Gram-negative bacteria. The sec dependent pathway is the general protein export system that transports newly synthesized proteins into or across the cell membrane. The translocation channel is formed from a conserved trimeric membrane protein complex, called the Sec61/SecY complex. The twin-arginine translocation (Tat) pathway is another protein transport system that transports folded proteins in bacteria, archaea, and chloroplasts. Many Tat systems comprise three functionally different membrane proteins, TatA, TatB, and TatC, but TatA and TatE seem to have overlapping functions, with TatA having by far the more important role.

Genes
MAA44156_03965: preprotein translocase subunit SecE [K03073]
lepB (MAA44156_00920): signal peptidase I [K03100; EC 3.4.21.89]
ffh (MAA44156_00908): signal recognition particle subunit SRP54 [K03106; EC 3.6.5.4]
ftsY (MAA44156_00902): fused signal recognition particle receptor [K03110]
tatA (MAA44156_01815): sec-independent protein translocase protein TatA [K03116]
tatC (MAA44156_01814): sec-independent protein translocase protein TatC [K03118]
misCA (MAA44156_04661): YidC/Oxa1 family membrane protein insertase [K03217]
